Glycine, serine and threonine metabolism in Clostridioides difficile CD196
Subsystem of Clostridium_difficile_CD196_SEED_model (yw595/SEED), a genome-scale metabolic model of Clostridioides difficile CD196. It holds 20 reactions and 27 genes.
The model file names no subsystems; reactions are grouped by the subsystem or pathway that their identifiers have in BiGG, VMH, KEGG or MetaCyc, so a group may be only a fragment of its pathway.

1. ATP:L-aspartate 4-phosphotransferase, EC 2.7.2.4
   ATP + L-Aspartate + H+ ⇌ ADP + 4-Phospho-L-aspartate  (cytosol)
   Genes: (peg.2012) or (peg.1234)

2. L-Aspartate-4-semialdehyde:NADP+ oxidoreductase (phosphorylating), EC 1.2.1.11
   NADPH + 4-Phospho-L-aspartate → NADP + Phosphate + L-Aspartate4-semialdehyde  (cytosol)
   Genes: peg.3191

3. L-Homoserine:NADP+ oxidoreductase, EC 1.1.1.3
   NADP + L-Homoserine ⇌ NADPH + H+ + L-Aspartate4-semialdehyde  (cytosol)
   Genes: (peg.1065) or (peg.2372) or (peg.1576)

4. L-Homoserine:NAD+ oxidoreductase, EC 1.1.1.3
   NAD + L-Homoserine ⇌ NADH + H+ + L-Aspartate4-semialdehyde  (cytosol)
   Genes: (peg.1065) or (peg.2372) or (peg.1576)

5. ATP:L-homoserine O-phosphotransferase, EC 2.7.1.39
   ATP + L-Homoserine ⇌ ADP + O-Phospho-L-homoserine  (cytosol)
   Genes: peg.2081

6. O-Phospho-L-homoserine phospho-lyase (adding water), EC 4.2.99.2
   H2O + O-Phospho-L-homoserine → Phosphate + H+ + L-Threonine  (cytosol)
   Genes: peg.2080

7. L-Threonine acetaldehyde-lyase, EC 4.1.2.5
   L-Threonine ⇌ Glycine + Acetaldehyde  (cytosol)
   Genes: peg.2552

8. 5,10-Methylenetetrahydrofolate:glycine hydroxymethyltransferase, EC 2.1.2.1
   H2O + Glycine + 5-10-Methylenetetrahydrofolate ⇌ L-Serine + Tetrahydrofolate  (cytosol)
   Genes: (peg.2801) or (peg.2689)

9. L-serine ammonia-lyase, EC 4.3.1.15
   L-Serine → NH3 + Pyruvate  (cytosol)
   Genes: peg.3189

10. L-Serine:pyruvate aminotransferase, EC 2.6.1.51
   Pyruvate + L-Serine ⇌ L-Alanine + Hydroxypyruvate  (cytosol)
   Genes: peg.905

11. S-aminomethyldihydrolipoylprotein:(6S)-tetrahydrofolate, EC 2.1.2.10
   Tetrahydrofolate + S-Aminomethyldihydrolipoylprotein → NH3 + 5-10-Methylenetetrahydrofolate + Dihydrolipolprotein  (cytosol)
   Genes: peg.709

12. dihydrolipoylprotein:NAD+ oxidoreductase, EC 1.8.1.4
   NAD + Dihydrolipolprotein ⇌ NADH + H+ + Lipoylprotein  (cytosol)
   Genes: (peg.1655 and peg.1656 and peg.709) or (peg.709) or (peg.703)

13. glycine:lipoylprotein oxidoreductase (decarboxylating and, EC 1.4.4.2
   Glycine + H+ + Lipoylprotein → CO2 + S-Aminomethyldihydrolipoylprotein  (cytosol)
   Genes: peg.1655 and peg.1656

14. L-threonine ammonia-lyase, EC 4.3.1.19
   L-Threonine → NH3 + 2-Oxobutyrate  (cytosol)
   Genes: (peg.2043) or (peg.2478) or (peg.3144)

15. L-Threonine:NAD+ oxidoreductase, EC 1.1.1.103
   NAD + L-Threonine ⇌ NADH + H+ + L-2-Amino-acetoacetate  (cytosol)
   Genes: peg.1798

16. ATP:(R)-glycerate 3-phosphotransferase, EC 2.7.1.31
   ATP + Glycerate ⇌ ADP + 3-Phosphoglycerate  (cytosol)
   Genes: peg.3004

17. 3-Phospho-D-glycerate:NAD+ 2-oxidoreductase, EC 1.1.1.95
   NAD + 3-Phosphoglycerate ⇌ NADH + H+ + 3-Phosphonooxypyruvate  (cytosol)
   Genes: (peg.3280) or (peg.906)

18. 3-Phosphoserine:2-oxoglutarate aminotransferase, EC 2.6.1.52
   2-Oxoglutarate + phosphoserine ⇌ L-Glutamate + 3-Phosphonooxypyruvate  (cytosol)
   Genes: AUTOCOMPLETION

19. L-O-Phosphoserine phosphohydrolase, EC 3.1.3.3
   H2O + phosphoserine → Phosphate + L-Serine + H+  (cytosol)
   Genes: (peg.335) or (peg.894)

20. (R)-1-Aminopropan-2-ol:NAD+ oxidoreductase, EC 1.1.1.75
   NAD + 1-Aminopropan-2-ol ⇌ NADH + H+ + Aminoacetone  (cytosol)
   Genes: AUTOCOMPLETION

Genes: peg.2552, peg.3189, peg.2012, peg.1234, peg.1065, peg.2372, peg.1576, peg.3280, peg.906, peg.709, peg.2081, peg.2043, peg.2478, peg.3144, peg.2801, peg.2689, peg.1655, peg.1656, peg.3004, peg.3191, peg.703, peg.905, peg.2080, peg.1798, peg.335, peg.894, AUTOCOMPLETION